Exchange and demand reactions in Fusobacterium nucleatum subsp. nucleatum ChDC F316
Subsystem of 1307428.4 (emmamglass/PATHGENN), a genome-scale metabolic model of Fusobacterium nucleatum subsp. nucleatum ChDC F316. It holds 53 reactions.

Boundary reactions, extracellular, both ways: Adenosine; D-Fructose; L-Cysteine; Citrulline; L-Proline; L-Methionine; BIOT; Deoxyadenosine; L-Valine; Fe2+; Citrate; Deoxycytidine; D-Ribose; PAN; Sulfate; Nitrite; Folate; L-Leucine; L-Histidine; Thiamin; Oxaloacetate; Phosphate; L-Tyrosine; K+; Pyridoxol; Riboflavin; Nicotinamide; Na+; Cl-; Co2+; Mn2+; L-Phenylalanine; 3-Oxalomalate; Mg; Nitrate; L-Tryptophan; Ca2+; H2O; H+; D-mannose-6-phosphate; L-Alanine; L-Arginine; L-Asparagine; L-Aspartate; L-Glutamine; L-Glutamate; Glycine; L-Isoleucine; L-Lysine; L-Serine; L-Threonine; D-Glucose.

Boundary reactions, cytosol, leaves the system: Biomass.